AGORA2 Staphylococcus epidermidis VCU041: Glycine, serine, alanine, and threonine metabolism
Organism: Staphylococcus epidermidis VCU041
22 reactions and 28 genes.

1. aspartate kinase, irreversible
   L-aspartate + ATP -> 4-Phospho-L-aspartate + ADP  (cytosol)
   Genes: 904320.3.1571.peg or 904320.3.1790.peg

2. aspartate-semialdehyde dehydrogenase, EC 1.2.1.11
   L-Aspartate 4-semialdehyde + NADP+ + phosphate <-> 4-Phospho-L-aspartate + H+ + NADPH  (cytosol)
   Genes: 904320.3.1789_2.peg

3. choline dehydrogenase, EC 1.1.1.-, 1.1.1.1
   Choline + NAD+ -> betaine aldehyde + H+ + NADH  (cytosol)
   Genes: SEVCU041_RS06475 or (WP_002484496.1 or SEVCU041_RS07435 or SEVCU041_RS06900)

4. betaine-aldehyde dehydrogenase, EC 1.2.1.8
   betaine aldehyde + H2O + NAD+ -> glycine betaine + 2 H+ + NADH  (cytosol)
   Genes: SEVCU041_RS06470

5. betaine-aldehyde dehydrogenase, EC 1.2.1.8
   betaine aldehyde + H2O + NADP+ -> glycine betaine + 2 H+ + NADPH  (cytosol)
   Genes: SEVCU041_RS06470

6. glycerate dehydrogenase, EC 1.1.1.29
   H+ + 3-hydroxypyruvate + NADH <-> D-glycerate + NAD+  (cytosol)
   Genes: (SEVCU041_RS08105 or SEVCU041_RS00465) or (SEVCU041_RS08105 or SEVCU041_RS00465) or (SEVCU041_RS08105 or SEVCU041_RS00465)

7. Glycerate dehydrogenase (NADP), EC 1.1.1.79, 1.1.1.81
   H+ + 3-hydroxypyruvate + NADPH <-> D-glycerate + NADP+  (cytosol)
   Genes: (SEVCU041_RS08105 or SEVCU041_RS00465) or (SEVCU041_RS00465 or SEVCU041_RS08105)

8. homoserine dehydrogenase (NADH), EC 1.1.1.3
   L-homoserine + NAD+ <-> L-Aspartate 4-semialdehyde + H+ + NADH  (cytosol)
   Genes: 904320.3.1570.peg

9. homoserine dehydrogenase (NADPH), EC 1.1.1.3
   L-homoserine + NADP+ <-> L-Aspartate 4-semialdehyde + H+ + NADPH  (cytosol)
   Genes: 904320.3.1570.peg

10. homoserine kinase, EC 2.7.1.39
   ATP + L-homoserine -> ADP + H+ + O-phosphonato-L-homoserine(2-)  (cytosol)
   Genes: 904320.3.1568_6.peg

11. Threonine Synthase, EC 4.2.3.1
   H2O + O-phosphonato-L-homoserine(2-) -> phosphate + L-threonine  (cytosol)
   Genes: 904320.3.1569.peg

12. Threonine aldolase
   L-threonine -> Acetaldehyde + Glycine  (cytosol)
   Genes: 904320.3.1585.peg

13. glycine-cleavage complex, EC 1.4.4.2
   Glycine + H+ + Lipoylprotein -> S-Aminomethyldihydrolipoylprotein + CO2  (cytosol)
   Genes: SEVCU041_RS00975

14. glycine cleavage complex, EC 2.1.2.10
   S-Aminomethyldihydrolipoylprotein + 5,6,7,8-Tetrahydrofolate -> Dihydrolipolprotein + 5,10-Methylenetetrahydrofolate + Ammonium  (cytosol)
   Genes: (SEVCU041_RS00970 and SEVCU041_RS07985) or (purN [WP_001831672.1] or SEVCU041_RS09100)

15. glycine-cleavage complex, EC 1.8.1.4
   Dihydrolipolprotein + NAD+ -> H+ + Lipoylprotein + NADH  (cytosol)
   Genes: merA [WP_002484563.1] or (unknown gene and SEVCU041_RS07985) or (SEVCU041_RS07985 and unknown gene and SEVCU041_RS00975)

16. Glycine Hydroxymethyltransferase, Reversible, EC 2.1.2.1
   L-serine + 5,6,7,8-Tetrahydrofolate <-> Glycine + H2O + 5,10-Methylenetetrahydrofolate  (cytosol)
   Genes: 904320.3.659.peg

17. L-threonine dehydrogenase, EC 1.1.1.103
   NAD+ + L-threonine -> L-2-amino-3-oxobutanoic acid + H+ + NADH  (cytosol)
   Genes: 904320.3.833.peg

18. L-Threonine Deaminase, EC 4.3.1.19
   L-threonine -> 2-Oxobutanoate + Ammonium  (cytosol)
   Genes: 904320.3.2150_3.peg

19. 3-Phospho-D-glycerateNAD+ 2-oxidoreductase, EC 1.1.1.95
   3-Phospho-D-glycerate + NAD+ <-> 3-phosphonatooxypyruvate(3-) + H+ + NADH  (cytosol)
   Genes: 904320.3.2322.peg or 904320.3.2446.peg

20. Phosphoserine Transaminase, EC 2.6.1.52
   3-phosphonatooxypyruvate(3-) + L-glutamate -> 2-Oxoglutarate + O-Phospho-L-serine  (cytosol)
   Genes: 904320.3.331_3.peg

21. Phosphoserine Phosphatase (L-Serine), EC 3.1.3.3
   H2O + O-Phospho-L-serine -> phosphate + L-serine  (cytosol)
   Genes: 904320.3.333_4.peg

22. L-Serine hydro-lyase (adding homocysteine)
   Hydrogen sulfide + L-serine -> L-cysteine + H2O  (cytosol)
   Genes: SEVCU041_RS03660